pairedModel_B2R09_Kbase.sbml_C1R06_Kbase (ashi198/FBA_analysis): Reactions with no subsystem (part 9 of 13)
Organism: an organism or community that the file does not name
2021 reactions.

1245. 2 Octaprenyl 3 methyl 6 methoxy 1 4 benzoquinone NADPH2 oxygen oxidoreductase
   H plus + NADPH + O2 + 2 Octaprenyl 3 methyl 6 methoxy 1 4 benzoquinone → H2O + NADP + 2 Octaprenyl 3 methyl 5 hydroxy 6 methoxy 1 4 benzoquinone  (cytosol_0)
   Note: PROTEIN_ASSOCIATION:C1R06.fsa_assembly.RAST.CDS.2794

1246. meso 2 6 diaminoheptanedioate carboxy lyase L lysine forming
   H plus + meso 2 6 Diaminopimelate → CO2 + L Lysine  (cytosol_0)
   Note: PROTEIN_ASSOCIATION:C1R06.fsa_assembly.RAST.CDS.1916

1247. L Lysine 2 3 aminomutase
   L Lysine ⇌ L beta Lysine  (cytosol_0)
   Note: PROTEIN_ASSOCIATION:C1R06.fsa_assembly.RAST.CDS.3995

1248. L lysine 8 amino 7 oxononanoate aminotransferase
   L Lysine + 8 Amino 7 oxononanoate ⇌ 7 8 Diaminononanoate + Allysine  (cytosol_0)
   Note: PROTEIN_ASSOCIATION:(C1R06.fsa_assembly.RAST.CDS.3686 or C1R06.fsa_assembly.RAST.CDS.1292)

1249. S Adenosyl L methionine 8 amino 7 oxononanoate aminotransferase
   S Adenosyl L methionine + 8 Amino 7 oxononanoate ⇌ 7 8 Diaminononanoate + S Adenosyl 4 methylthio 2 oxobutanoate  (cytosol_0)
   Note: PROTEIN_ASSOCIATION:(C1R06.fsa_assembly.RAST.CDS.1292 or C1R06.fsa_assembly.RAST.CDS.3686)

1250. 7 8 Diaminononanoate carbon dioxide cyclo ligase
   ATP + CO2 + 7 8 Diaminononanoate → 3 H plus + ADP + Phosphate + Dethiobiotin  (cytosol_0)
   Note: PROTEIN_ASSOCIATION:C1R06.fsa_assembly.RAST.CDS.1301

1251. L leucine NAD plus oxidoreductase deaminating
   H2O + NAD + L Leucine ⇌ H plus + NADH + NH3 + 4MOP  (cytosol_0)
   Note: PROTEIN_ASSOCIATION:(C1R06.fsa_assembly.RAST.CDS.3914 or C1R06.fsa_assembly.RAST.CDS.2452)

1252. S 3 hydroxyacyl CoA NAD plus oxidoreductase
   4 H plus + NAD + 3S 3 Hydroxyadipyl CoA ⇌ NADH + 3 Oxoadipyl CoA  (cytosol_0)
   Note: PROTEIN_ASSOCIATION:(C1R06.fsa_assembly.RAST.CDS.104 or C1R06.fsa_assembly.RAST.CDS.3057 or C1R06.fsa_assembly.RAST.CDS.244)

1253. Octanoyl acyl carrier protein malonyl CoA C acyltransferasedecarboxylating oxoacyl and enoyl reducing
   H plus + NADH + 2E Octenoyl acp → NAD + Octanoyl ACP  (cytosol_0)
   Note: PROTEIN_ASSOCIATION:C1R06.fsa_assembly.RAST.CDS.808

1254. Octanoyl acyl carrier protein malonyl acyl carrier protein C acyltransferase decarboxylating
   Malonyl acyl carrierprotein + Octanoyl ACP → CO2 + ACP + 3 oxodecanoyl acp  (cytosol_0)
   Note: PROTEIN_ASSOCIATION:(C1R06.fsa_assembly.RAST.CDS.179 or C1R06.fsa_assembly.RAST.CDS.3873 or C1R06.fsa_assembly.RAST.CDS.3886 or (C1R06.fsa_assembly.RAST.CDS.1139 or C1R06.fsa_assembly.RAST.CDS.2995))

1255. laurate acyl carrier protein ligase
   ATP + ACP + ddca → PPi + H plus + AMP + Dodecanoyl ACP  (cytosol_0)
   Note: PROTEIN_ASSOCIATION:((C1R06.fsa_assembly.RAST.CDS.3883 or C1R06.fsa_assembly.RAST.CDS.3884 or C1R06.fsa_assembly.RAST.CDS.2994) or C1R06.fsa_assembly.RAST.CDS.496 or C1R06.fsa_assembly.RAST.CDS.496)

1256. Lysophospholipase L1 2 acylglycerophosphoethanolamine n C12 0 periplasm
   H2O + 1 Acyl sn glycero 3 phosphoethanolamine dodecanoyl ⇌ H plus + Glycerophosphoethanolamine + ddca  (cytosol_0)
   Note: PROTEIN_ASSOCIATION:C1R06.fsa_assembly.RAST.CDS.1981

1257. 1 octadec 7 enoyl sn glycerol 3 phosphate O acyltransferase n C18 1
   H plus + 1 octadec 11 enoyl sn glycerol 3 phosphate + Octadecenoyl ACP → ACP + 1 2 dioctadec 11 enoyl sn glycerol 3 phosphate  (cytosol_0)
   Note: PROTEIN_ASSOCIATION:(C1R06.fsa_assembly.RAST.CDS.180 or C1R06.fsa_assembly.RAST.CDS.4008)

1258. acetyl CoA acyl carrier protein S acetyltransferase
   Acetyl CoA + ACP ⇌ CoA + Acetyl ACP  (cytosol_0)
   Note: PROTEIN_ASSOCIATION:(C1R06.fsa_assembly.RAST.CDS.3883 or C1R06.fsa_assembly.RAST.CDS.3884 or C1R06.fsa_assembly.RAST.CDS.2994)

1259. acyl acyl carrier protein synthetase n C14 1
   ATP + ACP + tetradecenoate → PPi + 2 H plus + AMP + Tetradecenoyl ACP  (cytosol_0)
   Note: PROTEIN_ASSOCIATION:(C1R06.fsa_assembly.RAST.CDS.3883 or C1R06.fsa_assembly.RAST.CDS.3884 or C1R06.fsa_assembly.RAST.CDS.2994)

1260. gamma glutamyltranspeptidase family protein
   H plus + L Glutamate + L 3 Cyanoalanine → H2O + CO2 + gamma Glutamyl 3 aminopropiononitrile  (cytosol_0)
   Note: PROTEIN_ASSOCIATION:(C1R06.fsa_assembly.RAST.CDS.3474 or C1R06.fsa_assembly.RAST.CDS.2101)

1261. 4 phospho D erythronate NAD plus 2 oxidoreductase
   NAD + 4 Phosphoerythronate ⇌ H plus + NADH + 2 Oxo 3 hydroxy 4 phosphobutanoate  (cytosol_0)
   Note: PROTEIN_ASSOCIATION:C1R06.fsa_assembly.RAST.CDS.2676

1262. 6 7 Dimethyl 8 1 D ribityllumazine 6 7 dimethyl 8 1 D ribityllumazine 2 3 butanediyltransferase
   H plus + 2 6 7 Dimethyl 8 1 D ribityllumazine → Riboflavin + 4 1 D Ribitylamino 5 aminouracil  (cytosol_0)
   Note: PROTEIN_ASSOCIATION:(C1R06.fsa_assembly.RAST.CDS.2581 or C1R06.fsa_assembly.RAST.CDS.2020)

1263. 5 amino 6 D ribitylaminouracil butanedionetransferase
   3 4 dihydroxy 2 butanone4 phosphate + 4 1 D Ribitylamino 5 aminouracil → H plus + Phosphate + 2 H2O + 6 7 Dimethyl 8 1 D ribityllumazine  (cytosol_0)
   Note: PROTEIN_ASSOCIATION:C1R06.fsa_assembly.RAST.CDS.2022

1264. Phosphatidylserine decarboxylase n C16 0
   2 H plus + phosphatidylserine dihexadecanoyl → CO2 + phosphatidylethanolamine dihexadecanoyl  (cytosol_0)
   Note: PROTEIN_ASSOCIATION:C1R06.fsa_assembly.RAST.CDS.3644

1265. L Glutamate NADP plus oxidoreductase deaminating
   H2O + L Glutamate + NADP ⇌ H plus + NADPH + NH3 + 2 Oxoglutarate  (cytosol_0)
   Note: PROTEIN_ASSOCIATION:(C1R06.fsa_assembly.RAST.CDS.2009 or (C1R06.fsa_assembly.RAST.CDS.1789 or C1R06.fsa_assembly.RAST.CDS.2008 or C1R06.fsa_assembly.RAST.CDS.1779 or C1R06.fsa_assembly.RAST.CDS.2896 or C1R06.fsa_assembly.RAST.CDS.1533 or C1R06.fsa_assembly.RAST.CDS.2054))

1266. L Isoleucine 2 oxoglutarate aminotransferase
   2 Oxoglutarate + L Isoleucine ⇌ L Glutamate + 3MOP  (cytosol_0)
   Note: PROTEIN_ASSOCIATION:C1R06.fsa_assembly.RAST.CDS.1004

1267. 5 Glutamyl peptide amino acid 5 glutamyltransferase
   L Glutamate + L 3 Cyanoalanine ⇌ H2O + gamma Glutamyl beta cyanoalanine  (cytosol_0)
   Note: PROTEIN_ASSOCIATION:(C1R06.fsa_assembly.RAST.CDS.3474 or C1R06.fsa_assembly.RAST.CDS.2101)

1268. L glutamate tRNAGlu ligase AMP forming
   ATP + L Glutamate + tRNA Glu → PPi + H plus + AMP + L Glutamyl tRNA Glu  (cytosol_0)
   Note: PROTEIN_ASSOCIATION:(C1R06.fsa_assembly.RAST.CDS.3287 or C1R06.fsa_assembly.RAST.CDS.3287)

1269. 5 Methylcytosine aminohydrolase
   H plus + H2O + 5 Methylcytosine → NH3 + Thymine  (cytosol_0)
   Note: PROTEIN_ASSOCIATION:(C1R06.fsa_assembly.RAST.CDS.3405 or C1R06.fsa_assembly.RAST.CDS.3664)

1270. thymidine phosphate deoxy alpha D ribosyltransferase
   Phosphate + Thymidine ⇌ Thymine + deoxyribose 1 phosphate  (cytosol_0)
   Note: PROTEIN_ASSOCIATION:C1R06.fsa_assembly.RAST.CDS.3847

1271. Lysophospholipase L2 2 acylglycerophosphoglycerol n C18 1
   H2O + 2 Acyl sn glycero 3 phosphoglycerol octadec 11 enoyl ⇌ H plus + octadecenoate + Glycerophosphoglycerol  (cytosol_0)
   Note: PROTEIN_ASSOCIATION:C1R06.fsa_assembly.RAST.CDS.1981

1272. 2 5 Diamino 6 hydroxy 4 5 phosphoribosylamino pyrimidine 2 aminohydrolase
   H plus + H2O + 2 5 Diamino 6 5 phosphoribosylamino 4 pyrimidineone → NH3 + 5 Amino 6 5 phosphoribosylaminouracil  (cytosol_0)
   Note: PROTEIN_ASSOCIATION:C1R06.fsa_assembly.RAST.CDS.2019

1273. 5 amino 6 5 phosphoribitylaminouracil NADP plus 1 oxidoreductase
   NADP + 5 Amino 6 5 phosphoribitylaminouracil ⇌ H plus + NADPH + 5 Amino 6 5 phosphoribosylaminouracil  (cytosol_0)
   Note: PROTEIN_ASSOCIATION:C1R06.fsa_assembly.RAST.CDS.2019

1274. ATP 4 amino 2 methyl 5 phosphomethylpyrimidine phosphotransferase
   H plus + ATP + 4 Amino 5 phosphomethyl 2 methylpyrimidine → ADP + 4 Amino 2 methyl 5 diphosphomethylpyrimidine  (cytosol_0)
   Note: PROTEIN_ASSOCIATION:C1R06.fsa_assembly.RAST.CDS.3401

1275. 2 methyl 4 amino 5 hydroxymethylpyrimidine diphosphate 4 methyl 5 2 phosphoethyl thiazole 2 methyl 4 aminopyridine 5 methenyltransferase
   4 Methyl 5 2 phosphoethyl thiazole + 4 Amino 2 methyl 5 diphosphomethylpyrimidine → PPi + Thiamine phosphate  (cytosol_0)
   Note: PROTEIN_ASSOCIATION:C1R06.fsa_assembly.RAST.CDS.3234

1276. ATP thiamin phosphate phosphotransferase
   H plus + ATP + Thiamine phosphate → ADP + TPP  (cytosol_0)
   Note: PROTEIN_ASSOCIATION:C1R06.fsa_assembly.RAST.CDS.2024

1277. thiamin phosphate synthase
   2 H plus + 4 Amino 2 methyl 5 diphosphomethylpyrimidine + 2 2R 5Z 2 Carboxy 4 methylthiazol 52H ylideneethyl phosphate → PPi + CO2 + Thiamine phosphate  (cytosol_0)
   Note: PROTEIN_ASSOCIATION:C1R06.fsa_assembly.RAST.CDS.3234

1278. thiamine phosphate diphosphorylase
   2 H plus + 4 Amino 2 methyl 5 diphosphomethylpyrimidine + 2 2 Carboxy 4 methylthiazol 5 ylethyl phosphate → PPi + CO2 + Thiamine phosphate  (cytosol_0)
   Note: PROTEIN_ASSOCIATION:C1R06.fsa_assembly.RAST.CDS.3234

1279. Lysophospholipase L1 2 acylglycerophosphoglycerol n C16 0 periplasm
   H2O + 1 Acyl sn glycero 3 phosphoglycerol hexadecanoyl ⇌ H plus + Glycerophosphoglycerol + Palmitate  (cytosol_0)
   Note: PROTEIN_ASSOCIATION:C1R06.fsa_assembly.RAST.CDS.1981

1280. L Alanine NAD plus oxidoreductase deaminating
   H2O + NAD + L Alanine ⇌ H plus + Pyruvate + NADH + NH3  (cytosol_0)
   Note: PROTEIN_ASSOCIATION:C1R06.fsa_assembly.RAST.CDS.470

1281. CTP pyruvate 2 O phosphotransferase
   Pyruvate + CTP → H plus + CDP + Phosphoenolpyruvate  (cytosol_0)
   Note: PROTEIN_ASSOCIATION:C1R06.fsa_assembly.RAST.CDS.3489

1282. Carnitine NAD plus 3 oxidoreductase
   NAD + Carnitine ⇌ H plus + NADH + 3 Dehydrocarnitine  (cytosol_0)
   Note: PROTEIN_ASSOCIATION:C1R06.fsa_assembly.RAST.CDS.4082

1283. CTP aminohydrolase
   H plus + H2O + CTP → NH3 + UTP  (cytosol_0)
   Note: PROTEIN_ASSOCIATION:C1R06.fsa_assembly.RAST.CDS.488

1284. UTP alpha D glucose 1 phosphate uridylyltransferase
   UTP + Glucose 1 phosphate → PPi + UDP glucose  (cytosol_0)
   Note: PROTEIN_ASSOCIATION:C1R06.fsa_assembly.RAST.CDS.1462

1285. UDP glucose 4 epimerase
   UDP glucose ⇌ UDP galactose  (cytosol_0)
   Note: PROTEIN_ASSOCIATION:(C1R06.fsa_assembly.RAST.CDS.2126 or C1R06.fsa_assembly.RAST.CDS.1210)

1286. galactosyltransferase I LPS core synthesis
   UDP glucose + glucosyl inner core oligosaccharide lipid A → UDP + galactosyl glucosyl inner core oligosaccharide lipid A  (cytosol_0)
   Note: PROTEIN_ASSOCIATION:Unknown

1287. glucosyltransferase II LPS core synthesis
   UDP glucose + galactosyl glucosyl inner core oligosaccharide lipid A → UDP + glucosyl galactosyl glucosyl inner core oligosaccharide lipid A  (cytosol_0)
   Note: PROTEIN_ASSOCIATION:Unknown

1288. glucosyltransferase III LPS core synthesis
   UDP glucose + glucosyl galactosyl glucosyl inner core oligosaccharide lipid A → UDP + glucosyl glucosyl galactosyl glucosyl inner core oligosaccharide lipid A  (cytosol_0)
   Note: PROTEIN_ASSOCIATION:Unknown

1289. heptosyltransferase IV LPS core synthesis
   ADP L glycero D manno heptose + glucosyl glucosyl galactosyl glucosyl inner core oligosaccharide lipid A → ADP + core oligosaccharide lipid A  (cytosol_0)
   Note: PROTEIN_ASSOCIATION:Unknown

1290. glucosyltransferase I LPS core synthesis
   UDP glucose + inner core oligosaccharide lipid A → 4 H plus + UDP + glucosyl inner core oligosaccharide lipid A  (cytosol_0)
   Note: PROTEIN_ASSOCIATION:Unknown

1291. Urea amidohydrolase
   2 H plus + H2O + Urea → CO2 + 2 NH3  (cytosol_0)
   Note: PROTEIN_ASSOCIATION:((C1R06.fsa_assembly.RAST.CDS.3350 and C1R06.fsa_assembly.RAST.CDS.3349 and C1R06.fsa_assembly.RAST.CDS.3351) or (C1R06.fsa_assembly.RAST.CDS.3347 and C1R06.fsa_assembly.RAST.CDS.3352 and C1R06.fsa_assembly.RAST.CDS.3348 and C1R06.fsa_assembly.RAST.CDS.3346))

1292. ATP cobinamide Cobeta adenosyltransferase
   H plus + ATP + Cobinamide → Triphosphate + Adenosyl cobinamide  (cytosol_0)
   Note: PROTEIN_ASSOCIATION:C1R06.fsa_assembly.RAST.CDS.2395

1293. R05221
   ATP + Adenosyl cobinamide → H plus + ADP + Adenosyl cobinamide phosphate  (cytosol_0)
   Note: PROTEIN_ASSOCIATION:Unknown

1294. Coproporphyrinogen oxygen oxidoreductasedecarboxylating
   2 H plus + O2 + CoproporphyrinogenIII → 2 H2O + 2 CO2 + ProtoporphyrinogenIX  (cytosol_0)
   Note: PROTEIN_ASSOCIATION:C1R06.fsa_assembly.RAST.CDS.2503

1295. Lysophospholipase L2 2 acylglycerophosphoglycerol n C16 0
   H2O + 2 Acyl sn glycero 3 phosphoglycerol hexadecanoyl ⇌ H plus + Glycerophosphoglycerol + Palmitate  (cytosol_0)
   Note: PROTEIN_ASSOCIATION:C1R06.fsa_assembly.RAST.CDS.1981

1296. Lysophospholipase L1 2 acylglycerophosphoethanolamine n C16 0 periplasm
   H2O + 1 Acyl sn glycero 3 phosphoethanolamine hexadecanoyl ⇌ H plus + Glycerophosphoethanolamine + Palmitate  (cytosol_0)
   Note: PROTEIN_ASSOCIATION:C1R06.fsa_assembly.RAST.CDS.1981

1297. glycine lipoylprotein oxidoreductase decarboxylating and acceptor aminomethylating
   H plus + Glycine + Lipoylprotein → CO2 + S Aminomethyldihydrolipoylprotein  (cytosol_0)
   Note: PROTEIN_ASSOCIATION:C1R06.fsa_assembly.RAST.CDS.2207

1298. S aminomethyldihydrolipoylprotein 6S tetrahydrofolate aminomethyltransferase ammonia forming
   Tetrahydrofolate + S Aminomethyldihydrolipoylprotein → NH3 + 5 10 Methylenetetrahydrofolate + Dihydrolipolprotein  (cytosol_0)
   Note: PROTEIN_ASSOCIATION:((C1R06.fsa_assembly.RAST.CDS.3536 or C1R06.fsa_assembly.RAST.CDS.2208) and (C1R06.fsa_assembly.RAST.CDS.2212 or C1R06.fsa_assembly.RAST.CDS.3535))

1299. 5 10 Methylenetetrahydrofolate glycine hydroxymethyltransferase
   Glycine + H2O + 5 10 Methylenetetrahydrofolate ⇌ L Serine + Tetrahydrofolate  (cytosol_0)
   Note: PROTEIN_ASSOCIATION:(C1R06.fsa_assembly.RAST.CDS.2209 or C1R06.fsa_assembly.RAST.CDS.2017 or C1R06.fsa_assembly.RAST.CDS.1498 or C1R06.fsa_assembly.RAST.CDS.2079)

1300. acetyl CoA L serine O acetyltransferase
   Acetyl CoA + L Serine → CoA + O Acetyl L serine  (cytosol_0)
   Note: PROTEIN_ASSOCIATION:C1R06.fsa_assembly.RAST.CDS.14

1301. O3 acetyl L serine thiosulfate 2 amino 2 carboxyethyltransferase reducing L cysteine forming
   O Acetyl L serine + H2S2O3 + trdrd → H plus + L Cysteine + Acetate + Sulfite + trdox  (cytosol_0)
   Note: PROTEIN_ASSOCIATION:C1R06.fsa_assembly.RAST.CDS.1663

1302. 3 hydroxy 3 4 methylpent 3 en 1 ylglutaryl CoA acetate lyase 7 methyl 3 oxooct 6 enoyl CoA forming
   3 Hydroxy 3 4 methylpent 3 en 1 ylglutaryl CoA ⇌ Acetate + 7 Methyl 3 oxo 6 octenoyl CoA  (cytosol_0)
   Note: PROTEIN_ASSOCIATION:C1R06.fsa_assembly.RAST.CDS.2558

1303. N2 Acetyl L ornithine amidohydrolase
   H2O + N Acetylornithine ⇌ Ornithine + Acetate  (cytosol_0)
   Note: PROTEIN_ASSOCIATION:C1R06.fsa_assembly.RAST.CDS.1003

1304. UDP 3 O 3R 3 hydroxymyristoyl N acetylglucosamine amidohydrolase
   H2O + UDP 3 O beta hydroxymyristoyl N acetylglucosamine ⇌ Acetate + UDP 3 O beta hydroxymyristoyl D glucosamine  (cytosol_0)
   Note: PROTEIN_ASSOCIATION:C1R06.fsa_assembly.RAST.CDS.1420

1305. O3 Acetyl L serine acetate lyase adding hydrogen sulfide
   O Acetyl L serine + H2S2O3 ⇌ H plus + Acetate + S sulfocysteine  (cytosol_0)
   Note: PROTEIN_ASSOCIATION:C1R06.fsa_assembly.RAST.CDS.3932

1306. N acetyl L citrulline amidohydrolase
   H2O + N Acetyl L citrulline ⇌ Acetate + Citrulline  (cytosol_0)
   Note: PROTEIN_ASSOCIATION:C1R06.fsa_assembly.RAST.CDS.1003

1307. L Citrulline L aspartate ligase AMP forming
   ATP + L Aspartate + Citrulline → PPi + 2 H plus + AMP + L Argininosuccinate  (cytosol_0)
   Note: PROTEIN_ASSOCIATION:C1R06.fsa_assembly.RAST.CDS.3824

1308. isotetradecanoyl phosphatidylserine decarboxylase
   2 H plus + Diisotetradecanoylphosphatidylserine → CO2 + Diisotetradecanoylphosphatidylethanolamine  (cytosol_0)
   Note: PROTEIN_ASSOCIATION:C1R06.fsa_assembly.RAST.CDS.3644

1309. R01652
   H plus + 2 isopropyl 3 oxosuccinate → CO2 + 4MOP  (cytosol_0)
   Note: PROTEIN_ASSOCIATION:Unknown

1310. L Leucine 2 oxoglutarate aminotransferase
   2 Oxoglutarate + L Leucine ⇌ L Glutamate + 4MOP  (cytosol_0)
   Note: PROTEIN_ASSOCIATION:C1R06.fsa_assembly.RAST.CDS.1004

1311. L glutamine D fructose 6 phosphate isomerase deaminating
   D fructose 6 phosphate + L Glutamine ⇌ L Glutamate + D Glucosamine phosphate  (cytosol_0)
   Note: PROTEIN_ASSOCIATION:C1R06.fsa_assembly.RAST.CDS.4102

1312. L Cysteine 2 oxoglutarate aminotransferase
   L Cysteine + 2 Oxoglutarate ⇌ L Glutamate + Mercaptopyruvate  (cytosol_0)
   Note: PROTEIN_ASSOCIATION:(C1R06.fsa_assembly.RAST.CDS.3053 or C1R06.fsa_assembly.RAST.CDS.2387 or C1R06.fsa_assembly.RAST.CDS.3084 or C1R06.fsa_assembly.RAST.CDS.3126 or C1R06.fsa_assembly.RAST.CDS.472 or C1R06.fsa_assembly.RAST.CDS.3685 or C1R06.fsa_assembly.RAST.CDS.441 or C1R06.fsa_assembly.RAST.CDS.225)

1313. methionyl aminopeptidase
   H2O + gly glu L ⇌ Glycine + L Glutamate  (cytosol_0)
   Note: PROTEIN_ASSOCIATION:(C1R06.fsa_assembly.RAST.CDS.1130 or C1R06.fsa_assembly.RAST.CDS.3662 or (C1R06.fsa_assembly.RAST.CDS.3952 or C1R06.fsa_assembly.RAST.CDS.3770) or C1R06.fsa_assembly.RAST.CDS.2761)

1314. L tyrosine 2 oxoglutarate aminotransferase
   2 Oxoglutarate + L Tyrosine ⇌ L Glutamate + p hydroxyphenylpyruvate  (cytosol_0)
   Note: PROTEIN_ASSOCIATION:((C1R06.fsa_assembly.RAST.CDS.441 or C1R06.fsa_assembly.RAST.CDS.225 or C1R06.fsa_assembly.RAST.CDS.472 or C1R06.fsa_assembly.RAST.CDS.3685 or C1R06.fsa_assembly.RAST.CDS.3084 or C1R06.fsa_assembly.RAST.CDS.3126 or C1R06.fsa_assembly.RAST.CDS.2387 or C1R06.fsa_assembly.RAST.CDS.3053) or (C1R06.fsa_assembly.RAST.CDS.744 and C1R06.fsa_assembly.RAST.CDS.1354))

1315. L Glutamate ammonia ligase ADP forming
   ATP + L Glutamate + NH3 → H plus + ADP + Phosphate + L Glutamine  (cytosol_0)
   Note: PROTEIN_ASSOCIATION:(C1R06.fsa_assembly.RAST.CDS.1304 or C1R06.fsa_assembly.RAST.CDS.1367 or (C1R06.fsa_assembly.RAST.CDS.3709 or C1R06.fsa_assembly.RAST.CDS.3149 or C1R06.fsa_assembly.RAST.CDS.3159) or C1R06.fsa_assembly.RAST.CDS.1792)

1316. Xanthosine 5 phosphate L glutamine amido ligase AMP forming
   ATP + H2O + XMP + L Glutamine → PPi + 3 H plus + AMP + L Glutamate + GMP  (cytosol_0)
   Note: PROTEIN_ASSOCIATION:(C1R06.fsa_assembly.RAST.CDS.1311 or C1R06.fsa_assembly.RAST.CDS.1311)

1317. methionyl aminopeptidase
   H2O + ala L glu L ⇌ L Glutamate + L Alanine  (cytosol_0)
   Note: PROTEIN_ASSOCIATION:(C1R06.fsa_assembly.RAST.CDS.1130 or C1R06.fsa_assembly.RAST.CDS.3662 or (C1R06.fsa_assembly.RAST.CDS.3952 or C1R06.fsa_assembly.RAST.CDS.3770) or C1R06.fsa_assembly.RAST.CDS.2761)

1318. R07396
   L Glutamate + 4 methylthio 2 oxobutyrate ⇌ 2 Oxoglutarate + L Methionine  (cytosol_0)
   Note: PROTEIN_ASSOCIATION:C1R06.fsa_assembly.RAST.CDS.2341

1319. N Succinyl L 2 6 diaminoheptanedioate 2 oxoglutarate amino transferase
   2 Oxoglutarate + N Succinyl L 2 6 diaminopimelate ⇌ L Glutamate + N Succinyl L 2 amino 6 oxopimelate  (cytosol_0)
   Note: PROTEIN_ASSOCIATION:C1R06.fsa_assembly.RAST.CDS.75

1320. L Aspartate 2 oxoglutarate aminotransferase
   2 Oxoglutarate + L Aspartate ⇌ L Glutamate + Oxaloacetate  (cytosol_0)
   Note: PROTEIN_ASSOCIATION:((C1R06.fsa_assembly.RAST.CDS.2387 or C1R06.fsa_assembly.RAST.CDS.3053 or C1R06.fsa_assembly.RAST.CDS.225 or C1R06.fsa_assembly.RAST.CDS.441 or C1R06.fsa_assembly.RAST.CDS.3126 or C1R06.fsa_assembly.RAST.CDS.3084 or C1R06.fsa_assembly.RAST.CDS.3685 or C1R06.fsa_assembly.RAST.CDS.472) or C1R06.fsa_assembly.RAST.CDS.1354)

1321. chorismate L glutamine aminotransferase
   L Glutamine + Chorismate ⇌ L Glutamate + ADC  (cytosol_0)
   Note: PROTEIN_ASSOCIATION:(C1R06.fsa_assembly.RAST.CDS.1275 or C1R06.fsa_assembly.RAST.CDS.2702)

1322. L Valine 2 oxoglutarate aminotransferase
   2 Oxoglutarate + L Valine ⇌ L Glutamate + 3 Methyl 2 oxobutanoate  (cytosol_0)
   Note: PROTEIN_ASSOCIATION:C1R06.fsa_assembly.RAST.CDS.1004

1323. L Glutamate NADP plus oxidoreductase transaminating
   2 L Glutamate + NADP ⇌ H plus + NADPH + 2 Oxoglutarate + L Glutamine  (cytosol_0)
   Note: PROTEIN_ASSOCIATION:((C1R06.fsa_assembly.RAST.CDS.1779 or C1R06.fsa_assembly.RAST.CDS.1533 or C1R06.fsa_assembly.RAST.CDS.2054 or C1R06.fsa_assembly.RAST.CDS.2896 or C1R06.fsa_assembly.RAST.CDS.1789 or C1R06.fsa_assembly.RAST.CDS.2008) and C1R06.fsa_assembly.RAST.CDS.2009)

1324. 3 Phosphoserine 2 oxoglutarate aminotransferase
   2 Oxoglutarate + phosphoserine ⇌ L Glutamate + 3 Phosphonooxypyruvate  (cytosol_0)
   Note: PROTEIN_ASSOCIATION:C1R06.fsa_assembly.RAST.CDS.1352

1325. glutamate racemase
   L Glutamate ⇌ D Glutamate  (cytosol_0)
   Note: PROTEIN_ASSOCIATION:C1R06.fsa_assembly.RAST.CDS.3703

1326. UDP N acetylmuramoyl L alanine D glutamate ligaseADP forming
   ATP + D Glutamate + UDP N acetylmuramoyl L alanine → H plus + ADP + Phosphate + UDP N acetylmuramoyl L alanyl D glutamate  (cytosol_0)
   Note: PROTEIN_ASSOCIATION:C1R06.fsa_assembly.RAST.CDS.1428

1327. Lysophospholipase L1 2 acylglycerophosphoglycerol n C12 0 periplasm
   H2O + 1 Acyl sn glycero 3 phosphoglycerol dodecanoyl ⇌ H plus + ddca + Glycerophosphoglycerol  (cytosol_0)
   Note: PROTEIN_ASSOCIATION:C1R06.fsa_assembly.RAST.CDS.1981

1328. Lysophospholipase L2 2 acylglycerophosphotidate n C14 0
   H2O + 2 tetradecanoyl sn glycerol 3 phosphate ⇌ 2 H plus + Glycerol 3 phosphate + Myristic acid  (cytosol_0)
   Note: PROTEIN_ASSOCIATION:C1R06.fsa_assembly.RAST.CDS.1981

1329. 3 Hydroxybutanoate NAD plus oxidoreductase
   NAD + R 3 Hydroxybutanoate ⇌ H plus + NADH + Acetoacetate  (cytosol_0)
   Note: PROTEIN_ASSOCIATION:C1R06.fsa_assembly.RAST.CDS.3140

1330. ATP dUMP phosphotransferase
   H plus + ATP + dUMP ⇌ ADP + dUDP  (cytosol_0)
   Note: PROTEIN_ASSOCIATION:C1R06.fsa_assembly.RAST.CDS.2998

1331. ribonucleoside diphosphate reductase UDP glutaredoxin
   UDP + glutaredoxin reduced ⇌ H2O + glutaredoxin oxidized + dUDP  (cytosol_0)
   Note: PROTEIN_ASSOCIATION:(C1R06.fsa_assembly.RAST.CDS.1372 or C1R06.fsa_assembly.RAST.CDS.2792)

1332. ribonucleoside diphosphate reductase GDP glutaredoxin
   GDP + glutaredoxin reduced ⇌ H2O + glutaredoxin oxidized + dGDP  (cytosol_0)
   Note: PROTEIN_ASSOCIATION:C1R06.fsa_assembly.RAST.CDS.1372

1333. Hg NADP plus oxidoreductase
   NADP + Hg ⇌ H plus + NADPH + Hg2 plus  (cytosol_0)
   Note: PROTEIN_ASSOCIATION:C1R06.fsa_assembly.RAST.CDS.2927

1334. malonate carboxy lyase biotin independentbiotin dependent
   H plus + Malonate → CO2 + Acetate  (cytosol_0)
   Note: PROTEIN_ASSOCIATION:(C1R06.fsa_assembly.RAST.CDS.891 or C1R06.fsa_assembly.RAST.CDS.894 or C1R06.fsa_assembly.RAST.CDS.896 or C1R06.fsa_assembly.RAST.CDS.893 or C1R06.fsa_assembly.RAST.CDS.895)

1335. D Gluconate acceptor 2 oxidoreductase
   H plus + FAD + GLCN ⇌ FADH2 + 2 Dehydro D gluconate  (cytosol_0)
   Note: PROTEIN_ASSOCIATION:(C1R06.fsa_assembly.RAST.CDS.2056 or C1R06.fsa_assembly.RAST.CDS.2055)

1336. glutathione NADP plus oxidoreductase
   2 GSH + NADP ⇌ H plus + NADPH + Oxidized glutathione  (cytosol_0)
   Note: PROTEIN_ASSOCIATION:C1R06.fsa_assembly.RAST.CDS.677

1337. Glycerophosphodiester phosphodiesterase Glycerophosphoserine
   H2O + Glycerophosphoserine ⇌ H plus + L Serine + Glycerol 3 phosphate  (cytosol_0)
   Note: PROTEIN_ASSOCIATION:C1R06.fsa_assembly.RAST.CDS.2488

1338. isohexadecanoyl CDPdiacylglycerol serine O phosphatidyltransferase
   L Serine + CDP 1 2 diisohexadecanoylglycerol → 2 H plus + CMP + Diisohexadecanoylphosphatidylserine  (cytosol_0)
   Note: PROTEIN_ASSOCIATION:C1R06.fsa_assembly.RAST.CDS.3254

1339. glycerol 3 phosphate acyltransferase C14 1
   2 H plus + Glycerol 3 phosphate + Tetradecenoyl ACP → ACP + 1 tetradec 7 enoyl sn glycerol 3 phosphate  (cytosol_0)
   Note: PROTEIN_ASSOCIATION:(C1R06.fsa_assembly.RAST.CDS.2994 or C1R06.fsa_assembly.RAST.CDS.3884 or C1R06.fsa_assembly.RAST.CDS.3883)

1340. acyl acyl carrier protein synthetase n C10 0
   ATP + ACP + Decanoate → PPi + H plus + AMP + Decanoyl ACP  (cytosol_0)
   Note: PROTEIN_ASSOCIATION:((C1R06.fsa_assembly.RAST.CDS.3884 or C1R06.fsa_assembly.RAST.CDS.3883 or C1R06.fsa_assembly.RAST.CDS.2994) or C1R06.fsa_assembly.RAST.CDS.496 or C1R06.fsa_assembly.RAST.CDS.496)

1341. 3 octaprenyl 4 hydroxybenzoate carboxy lyase
   H plus + 3 Octaprenyl 4 hydroxybenzoate → CO2 + 2 Octaprenylphenol  (cytosol_0)
   Note: PROTEIN_ASSOCIATION:C1R06.fsa_assembly.RAST.CDS.3515

1342. R04987
   H plus + NADPH + O2 + 2 Octaprenylphenol → H2O + NADP + 2 Octaprenyl 6 hydroxyphenol  (cytosol_0)
   Note: PROTEIN_ASSOCIATION:C1R06.fsa_assembly.RAST.CDS.3534

1343. 4 Carboxymuconolactone carboxy lyase
   H plus + 4 Carboxymuconolactone → CO2 + 3 oxoadipate enol lactone  (cytosol_0)
   Note: PROTEIN_ASSOCIATION:(C1R06.fsa_assembly.RAST.CDS.3833 or C1R06.fsa_assembly.RAST.CDS.2363)

1344. 4 carboxymethylbut 3 en 4 olide enol lactonohydrolase
   H2O + 3 oxoadipate enol lactone → H plus + 3 Oxoadipate  (cytosol_0)
   Note: PROTEIN_ASSOCIATION:(C1R06.fsa_assembly.RAST.CDS.2377 or C1R06.fsa_assembly.RAST.CDS.2360)

1345. IMP NAD plus oxidoreductase
   IMP + H2O + NAD ⇌ H plus + NADH + XMP  (cytosol_0)
   Note: PROTEIN_ASSOCIATION:C1R06.fsa_assembly.RAST.CDS.1310

1346. ATP R 5 phosphomevalonate phosphotransferase
   H plus + ATP + 5 phosphomevalonate → ADP + 5 diphosphomevalonate  (cytosol_0)
   Note: PROTEIN_ASSOCIATION:C1R06.fsa_assembly.RAST.CDS.3817

1347. ATP R 5 diphosphomevalonate carboxy lyase adding ATP isopentenyl diphosphate forming
   ATP + 5 diphosphomevalonate → ADP + Phosphate + CO2 + Isopentenyldiphosphate  (cytosol_0)
   Note: PROTEIN_ASSOCIATION:C1R06.fsa_assembly.RAST.CDS.3816

1348. R05612
   Isopentenyldiphosphate + all trans Hexaprenyl diphosphate → PPi + H plus + all trans Heptaprenyl diphosphate  (cytosol_0)
   Note: PROTEIN_ASSOCIATION:C1R06.fsa_assembly.RAST.CDS.177

1349. 1 Deoxy D xylulose 5 phosphate pyruvate lyase carboxylating
   H plus + Pyruvate + Glyceraldehyde3 phosphate → CO2 + 1 deoxy D xylulose5 phosphate  (cytosol_0)
   Note: PROTEIN_ASSOCIATION:C1R06.fsa_assembly.RAST.CDS.2030

1350. pyridoxine 5 phosphate synthase
   1 deoxy D xylulose5 phosphate + 3 Amino 2 oxopropyl phosphate → H plus + Phosphate + 2 H2O + Pyridoxine phosphate  (cytosol_0)
   Note: PROTEIN_ASSOCIATION:C1R06.fsa_assembly.RAST.CDS.3934

1351. 3 Phospho D glycerate NAD plus 2 oxidoreductase
   NAD + 3 Phosphoglycerate ⇌ H plus + NADH + 3 Phosphonooxypyruvate  (cytosol_0)
   Note: PROTEIN_ASSOCIATION:(C1R06.fsa_assembly.RAST.CDS.1982 or C1R06.fsa_assembly.RAST.CDS.2909 or C1R06.fsa_assembly.RAST.CDS.2110 or C1R06.fsa_assembly.RAST.CDS.2825 or C1R06.fsa_assembly.RAST.CDS.1780)

1352. anteisoheptadecanoyl phosphatidylserine decarboxylase
   2 H plus + Dianteisoheptadecanoylphosphatidylserine → CO2 + Dianteisoheptadecanoylphosphatidylethanolamine  (cytosol_0)
   Note: PROTEIN_ASSOCIATION:C1R06.fsa_assembly.RAST.CDS.3644

1353. CMP 3 deoxy D manno oct 2 ulosonate KDO lipid IVA 3 deoxy D manno oct 2 ulosonate transferase
   CMP KDO + KDO lipid IVA ⇌ H plus + CMP + kdo2 lipid iva  (cytosol_0)
   Note: PROTEIN_ASSOCIATION:C1R06.fsa_assembly.RAST.CDS.1913

1354. Lysophospholipase L1 2 acylglycerophosphoethanolamine n C18 0 periplasm
   H plus + H2O + L 2 Lysophosphatidylethanolamine → Glycerophosphoethanolamine + ocdca  (cytosol_0)
   Note: PROTEIN_ASSOCIATION:C1R06.fsa_assembly.RAST.CDS.1981

1355. sn Glycero 3 phosphoethanolamine glycerophosphohydrolase
   H2O + Glycerophosphoethanolamine → H plus + Glycerol 3 phosphate + Aminoethanol  (cytosol_0)
   Note: PROTEIN_ASSOCIATION:C1R06.fsa_assembly.RAST.CDS.2488

1356. L aspartate 1 carboxy lyase beta alanine forming
   H plus + L Aspartate → CO2 + beta Alanine  (cytosol_0)
   Note: PROTEIN_ASSOCIATION:C1R06.fsa_assembly.RAST.CDS.582

1357. 3 aminopropanal NAD plus oxidoreductase
   2 H plus + NADH + beta Alanine ⇌ H2O + NAD + 3 Aminopropanal  (cytosol_0)
   Note: PROTEIN_ASSOCIATION:(C1R06.fsa_assembly.RAST.CDS.3133 or C1R06.fsa_assembly.RAST.CDS.3074 or C1R06.fsa_assembly.RAST.CDS.229 or C1R06.fsa_assembly.RAST.CDS.1702 or C1R06.fsa_assembly.RAST.CDS.1530 or C1R06.fsa_assembly.RAST.CDS.2120 or C1R06.fsa_assembly.RAST.CDS.1504 or C1R06.fsa_assembly.RAST.CDS.2922 or C1R06.fsa_assembly.RAST.CDS.2357)

1358. Pantoate beta alanine ligase AMP forming
   ATP + beta Alanine + Pantoate → PPi + 2 H plus + AMP + PAN  (cytosol_0)
   Note: PROTEIN_ASSOCIATION:C1R06.fsa_assembly.RAST.CDS.3200

1359. Hexadecanoyl acyl carrier protein malonyl CoA C acyltransferasedecarboxylating oxoacyl and enoyl reducing
   H plus + NADH + 2E Hexadecenoyl acp → NAD + hexadecanoyl acp  (cytosol_0)
   Note: PROTEIN_ASSOCIATION:C1R06.fsa_assembly.RAST.CDS.808

1360. 3 Oxooctodecanoyl ACP malonyl acyl carrier protein C acyltransferase decarboxylating
   Malonyl acyl carrierprotein + hexadecanoyl acp → CO2 + ACP + 3 Oxooctodecanoyl ACP  (cytosol_0)
   Note: PROTEIN_ASSOCIATION:(C1R06.fsa_assembly.RAST.CDS.3873 or C1R06.fsa_assembly.RAST.CDS.3886 or C1R06.fsa_assembly.RAST.CDS.179 or (C1R06.fsa_assembly.RAST.CDS.2995 or C1R06.fsa_assembly.RAST.CDS.1139))

1361. 3 oxo glutaryl acp methyl ester synthase
   Malonyl acyl carrierprotein + Malonyl acp methyl ester ⇌ CO2 + ACP + 3 Ketoglutaryl ACP methyl ester  (cytosol_0)
   Note: PROTEIN_ASSOCIATION:(C1R06.fsa_assembly.RAST.CDS.3873 or C1R06.fsa_assembly.RAST.CDS.3886 or C1R06.fsa_assembly.RAST.CDS.179 or C1R06.fsa_assembly.RAST.CDS.3870 or (C1R06.fsa_assembly.RAST.CDS.1139 or C1R06.fsa_assembly.RAST.CDS.2995))

1362. octanoyl GcvH transferase
   Octanoyl ACP + Gcv H ⇌ H plus + ACP + Octanoylated Gcv H  (cytosol_0)
   Note: PROTEIN_ASSOCIATION:C1R06.fsa_assembly.RAST.CDS.3976

1363. Tetradecanoyl acyl carrier protein malonyl CoA C acyltransferasedecarboxylating oxoacyl and enoyl reducing
   2 H plus + NADH + 2E Tetradecenoyl acp → NAD + Myristoyl ACP  (cytosol_0)
   Note: PROTEIN_ASSOCIATION:C1R06.fsa_assembly.RAST.CDS.808

1364. Tetradecanoyl acyl carrier protein malonyl acyl carrier protein C acyltransferase decarboxylating
   Myristoyl ACP + Malonyl acyl carrierprotein → CO2 + ACP + 3 oxohexadecanoyl acp  (cytosol_0)
   Note: PROTEIN_ASSOCIATION:(C1R06.fsa_assembly.RAST.CDS.179 or C1R06.fsa_assembly.RAST.CDS.3873 or C1R06.fsa_assembly.RAST.CDS.3886 or C1R06.fsa_assembly.RAST.CDS.3870 or (C1R06.fsa_assembly.RAST.CDS.1139 or C1R06.fsa_assembly.RAST.CDS.2995))

1365. 3R 3 Hydroxypalmitoyl acyl carrier protein NADP plus oxidoreductase
   NADP + R 3 hydroxypalmitoyl acyl carrierprotein ⇌ NADPH + 3 oxohexadecanoyl acp  (cytosol_0)
   Note: PROTEIN_ASSOCIATION:(C1R06.fsa_assembly.RAST.CDS.2993 or C1R06.fsa_assembly.RAST.CDS.3871)

1366. R05075
   Myristoyl ACP + Lauroyl KDO2 lipid IVA → ACP + kdo2 lipid a  (cytosol_0)
   Note: PROTEIN_ASSOCIATION:Unknown

1367. Lysophospholipase L1 2 acylglycerophosphoethanolamine n C14 1 periplasm
   H2O + 1 Acyl sn glycero 3 phosphoethanolamine tetradec 7 enoyl ⇌ H plus + Glycerophosphoethanolamine + tetradecenoate  (cytosol_0)
   Note: PROTEIN_ASSOCIATION:C1R06.fsa_assembly.RAST.CDS.1981

1368. Pantoate NADP plus 2 oxidoreductase
   NADP + Pantoate ⇌ H plus + NADPH + 2 Dehydropantoate  (cytosol_0)
   Note: PROTEIN_ASSOCIATION:(C1R06.fsa_assembly.RAST.CDS.3893 or C1R06.fsa_assembly.RAST.CDS.2446 or C1R06.fsa_assembly.RAST.CDS.2553)

1369. S Adenosyl L methionine uroporphyrin III C methyltransferase
   2 H plus + Siroheme ⇌ Sirohydrochlorin + Fe2 plus  (cytosol_0)
   Note: PROTEIN_ASSOCIATION:C1R06.fsa_assembly.RAST.CDS.1629

1370. Fe2 plus NAD plus oxidoreductase
   H plus + NAD + 2 Fe2 plus ⇌ NADH + 2 fe3  (cytosol_0)
   Note: PROTEIN_ASSOCIATION:Unknown

1371. L threonine NAD plus oxidoreductase
   NAD + L Threonine ⇌ H plus + NADH + L 2 Amino acetoacetate  (cytosol_0)
   Note: PROTEIN_ASSOCIATION:C1R06.fsa_assembly.RAST.CDS.2074

1372. S 3 hydroxydodecanoyl CoA NAD plus oxidoreductase
   NAD + S 3 Hydroxydodecanoyl CoA ⇌ H plus + NADH + 3 Oxododecanoyl CoA  (cytosol_0)
   Note: PROTEIN_ASSOCIATION:C1R06.fsa_assembly.RAST.CDS.337

1373. Phosphatidylserine decarboxylase n C14 1
   2 H plus + phosphatidylserine ditetradec 7 enoyl → CO2 + phosphatidylethanolamine ditetradec 7 enoyl  (cytosol_0)
   Note: PROTEIN_ASSOCIATION:C1R06.fsa_assembly.RAST.CDS.3644

1374. dTDP 6 deoxy L mannose NADP plus 4 oxidoreductase
   NADP + dTDP rhamnose ⇌ H plus + NADPH + dTDP 4 oxo L rhamnose  (cytosol_0)
   Note: PROTEIN_ASSOCIATION:C1R06.fsa_assembly.RAST.CDS.185

1375. Lysophospholipase L1 2 acylglycerophosphoglycerol n C14 0 periplasm
   H2O + 1 Acyl sn glycero 3 phosphoglycerol tetradecanoyl ⇌ H plus + Glycerophosphoglycerol + Myristic acid  (cytosol_0)
   Note: PROTEIN_ASSOCIATION:C1R06.fsa_assembly.RAST.CDS.1981

1376. 3 Ureidoisobutyrate amidohydrolase
   2 H plus + H2O + 3 Ureidoisobutyrate → CO2 + NH3 + 3 Aminoisobutanoate  (cytosol_0)
   Note: PROTEIN_ASSOCIATION:(C1R06.fsa_assembly.RAST.CDS.2910 or C1R06.fsa_assembly.RAST.CDS.1766)

1377. dihydrofolate NADP plus oxidoreductase
   NADP + Dihydrofolate ⇌ H plus + NADPH + Folate  (cytosol_0)
   Note: PROTEIN_ASSOCIATION:(C1R06.fsa_assembly.RAST.CDS.1244 or C1R06.fsa_assembly.RAST.CDS.3547)

1378. 2 3 Dihydroxy 3 methylbutanoate NADP plus oxidoreductase isomerizing
   NADP + 2 3 Dihydroxy isovalerate ⇌ H plus + NADPH + 2 Oxo 3 hydroxyisovalerate  (cytosol_0)
   Note: PROTEIN_ASSOCIATION:C1R06.fsa_assembly.RAST.CDS.2309

1379. methionyl aminopeptidase
   H plus + H2O + met L ala L ⇌ L Alanine + L Methionine  (cytosol_0)
   Note: PROTEIN_ASSOCIATION:(C1R06.fsa_assembly.RAST.CDS.1130 or C1R06.fsa_assembly.RAST.CDS.3662 or (C1R06.fsa_assembly.RAST.CDS.3952 or C1R06.fsa_assembly.RAST.CDS.3770) or C1R06.fsa_assembly.RAST.CDS.2761)

1380. RXN0 6975c
   H2O + ala L asp L ⇌ L Aspartate + L Alanine  (cytosol_0)
   Note: PROTEIN_ASSOCIATION:(C1R06.fsa_assembly.RAST.CDS.1130 or C1R06.fsa_assembly.RAST.CDS.3662 or (C1R06.fsa_assembly.RAST.CDS.3952 or C1R06.fsa_assembly.RAST.CDS.3770) or C1R06.fsa_assembly.RAST.CDS.2761)

1381. alanine racemase
   L Alanine ⇌ D Alanine  (cytosol_0)
   Note: PROTEIN_ASSOCIATION:(C1R06.fsa_assembly.RAST.CDS.2216 or C1R06.fsa_assembly.RAST.CDS.3670)

1382. murein D D carboxypeptidase murein5p4p periplasm
   H2O + two linked disacharide pentapeptide and tetrapeptide murein units uncrosslinked middle of chain ⇌ two linked disacharide tetrapeptide murein units uncrosslinked middle of chain + D Alanine  (cytosol_0)
   Note: PROTEIN_ASSOCIATION:C1R06.fsa_assembly.RAST.CDS.3973

1383. D alanine D alanine ligase ADP forming
   ATP + 2 D Alanine → H plus + ADP + Phosphate + Ala  (cytosol_0)
   Note: PROTEIN_ASSOCIATION:C1R06.fsa_assembly.RAST.CDS.1424

1384. Cyanate C N lyase
   H plus + H2CO3 + Cyanate ⇌ CO2 + Carbamate  (cytosol_0)
   Note: PROTEIN_ASSOCIATION:(C1R06.fsa_assembly.RAST.CDS.2188 or C1R06.fsa_assembly.RAST.CDS.843)

1385. glycerol 3 phosphate acyltransferase C16 0
   2 H plus + Glycerol 3 phosphate + Palmitoyl ACP → ACP + 1 hexadecanoyl sn glycerol 3 phosphate  (cytosol_0)
   Note: PROTEIN_ASSOCIATION:(C1R06.fsa_assembly.RAST.CDS.3884 or C1R06.fsa_assembly.RAST.CDS.3883 or C1R06.fsa_assembly.RAST.CDS.2994)

1386. Phosphatidylserine decarboxylase n C18 1
   2 H plus + phosphatidylserine dioctadec 11 enoyl → CO2 + phosphatidylethanolamine dioctadec 11 enoyl  (cytosol_0)
   Note: PROTEIN_ASSOCIATION:C1R06.fsa_assembly.RAST.CDS.3644

1387. Guanine aminohydrolase
   H plus + H2O + Guanine → NH3 + XAN  (cytosol_0)
   Note: PROTEIN_ASSOCIATION:(C1R06.fsa_assembly.RAST.CDS.1555 or C1R06.fsa_assembly.RAST.CDS.1559)

1388. xanthine NAD plus oxidoreductase
   H2O + NAD + XAN → H plus + NADH + Urate  (cytosol_0)
   Note: PROTEIN_ASSOCIATION:(C1R06.fsa_assembly.RAST.CDS.1557 and C1R06.fsa_assembly.RAST.CDS.1556 and C1R06.fsa_assembly.RAST.CDS.1556)

1389. Uroporphyrinogen III carboxy lyase
   4 H plus + UroporphyrinogenIII → 4 CO2 + CoproporphyrinogenIII  (cytosol_0)
   Note: PROTEIN_ASSOCIATION:C1R06.fsa_assembly.RAST.CDS.2010

1390. coproporphyrinogen III S adenosyl L methionine oxidoreductasedecarboxylating
   2 S Adenosyl L methionine + CoproporphyrinogenIII → 2 CO2 + 2 L Methionine + ProtoporphyrinogenIX + 2 5 Deoxyadenosine  (cytosol_0)
   Note: PROTEIN_ASSOCIATION:C1R06.fsa_assembly.RAST.CDS.667

1391. L methionine oxidized thioredoxin S oxidoreductase
   H2O + trdox + L Methionine ⇌ trdrd + L Methionine S oxide  (cytosol_0)
   Note: PROTEIN_ASSOCIATION:(C1R06.fsa_assembly.RAST.CDS.99 or C1R06.fsa_assembly.RAST.CDS.2441)

1392. O acetyl L homoserine acetate lyase L homocysteine forming
   H2S2O3 + trdrd + O Acetyl L homoserine → H plus + Acetate + Homocysteine + Sulfite + trdox  (cytosol_0)
   Note: PROTEIN_ASSOCIATION:(C1R06.fsa_assembly.RAST.CDS.2012 or C1R06.fsa_assembly.RAST.CDS.710)

1393. Succinyl CoA acetyl CoA C acyltransferase
   5 H plus + Acetyl CoA + Succinyl CoA → CoA + 3 Oxoadipyl CoA  (cytosol_0)
   Note: PROTEIN_ASSOCIATION:C1R06.fsa_assembly.RAST.CDS.1542

1394. Lysophospholipase L2 2 acylglycerophosphoethanolamine n C16 1
   H2O + 2 Acyl sn glycero 3 phosphoethanolamine hexadec 9 enoyl ⇌ H plus + Glycerophosphoethanolamine + hexadecenoate  (cytosol_0)
   Note: PROTEIN_ASSOCIATION:C1R06.fsa_assembly.RAST.CDS.1981

1395. 5 oxopent 3 ene 1 2 5 tricarboxylate carboxy lyase
   H plus + 5 Carboxy 2 oxohept 3 enedioate → CO2 + 2 Hydroxyhepta 2 4 dienedioate  (cytosol_0)
   Note: PROTEIN_ASSOCIATION:(C1R06.fsa_assembly.RAST.CDS.788 or (C1R06.fsa_assembly.RAST.CDS.787 or C1R06.fsa_assembly.RAST.CDS.788))